Organism: Rattus norvegicus
EC: 2.7.8.29

Reactions catalysed:
Phosphatidylcholine + L-Serine => an L-1-Phosphatidylserine + Choline
PC(16:0/16:0) + L-Serine => Choline + PS(16:0/16:0)
PC(14:0/14:0) + L-Serine => Choline + PS(14:0/14:0)
PC(14:0/14:1(9Z)) + L-Serine => Choline + PS(14:0/14:1(9Z))
PC(14:0/15:0) + L-Serine => Choline + PS(14:0/15:0)
PC(14:0/16:0) + L-Serine => Choline + PS(14:0/16:0)
PC(14:0/16:1(9Z)) + L-Serine => Choline + PS(14:0/16:1(9Z))
PC(14:0/18:0) + L-Serine => Choline + PS(14:0/18:0)
PC(14:0/18:1(11Z)) + L-Serine => Choline + PS(14:0/18:1(11Z))
PC(14:0/18:1(9Z)) + L-Serine => Choline + PS(14:0/18:1(9Z))
PC(14:0/18:2(9Z,12Z)) + L-Serine => Choline + PS(14:0/18:2(9Z,12Z))
PC(14:0/18:3(6Z,9Z,12Z)) + L-Serine => Choline + PS(14:0/18:3(6Z,9Z,12Z))
PC(14:0/18:3(9Z,12Z,15Z)) + L-Serine => Choline + PS(14:0/18:3(9Z,12Z,15Z))
PC(14:0/18:4(6Z,9Z,12Z,15Z)) + L-Serine => Choline + PS(14:0/18:4(6Z,9Z,12Z,15Z))
PC(14:0/20:0) + L-Serine => Choline + PS(14:0/20:0)
PC(14:0/20:1(11Z)) + L-Serine => Choline + PS(14:0/20:1(11Z))
PC(14:0/20:2(11Z,14Z)) + L-Serine => Choline + PS(14:0/20:2(11Z,14Z))
PC(14:0/20:3(5Z,8Z,11Z)) + L-Serine => Choline + PS(14:0/20:3(5Z,8Z,11Z))
PC(14:0/20:3(8Z,11Z,14Z)) + L-Serine => Choline + PS(14:0/20:3(8Z,11Z,14Z))
PC(14:0/20:4(5Z,8Z,11Z,14Z)) + L-Serine => Choline + PS(14:0/20:4(5Z,8Z,11Z,14Z))
PC(14:0/20:4(8Z,11Z,14Z,17Z)) + L-Serine => Choline + PS(14:0/20:4(8Z,11Z,14Z,17Z))
PC(14:0/20:5(5Z,8Z,11Z,14Z,17Z)) + L-Serine => Choline + PS(14:0/20:5(5Z,8Z,11Z,14Z,17Z))
PC(14:0/22:0) + L-Serine => Choline + PS(14:0/22:0)
PC(14:0/22:1(13Z)) + L-Serine => Choline + PS(14:0/22:1(13Z))
PC(14:0/22:2(13Z,16Z)) + L-Serine => Choline + PS(14:0/22:2(13Z,16Z))
PC(14:0/22:4(7Z,10Z,13Z,16Z)) + L-Serine => Choline + PS(14:0/22:4(7Z,10Z,13Z,16Z))
PC(14:0/22:5(4Z,7Z,10Z,13Z,16Z)) + L-Serine => Choline + PS(14:0/22:5(4Z,7Z,10Z,13Z,16Z))
PC(14:0/22:5(7Z,10Z,13Z,16Z,19Z)) + L-Serine => Choline + PS(14:0/22:5(7Z,10Z,13Z,16Z,19Z))
PC(14:0/22:6(4Z,7Z,10Z,13Z,16Z,19Z)) + L-Serine => Choline + PS(14:0/22:6(4Z,7Z,10Z,13Z,16Z,19Z))
PC(14:0/24:0) + L-Serine => Choline + PS(14:0/24:0)
PC(14:0/24:1(15Z)) + L-Serine => Choline + PS(14:0/24:1(15Z))
PC(14:1(9Z)/14:1(9Z)) + L-Serine => Choline + PS(14:1(9Z)/14:1(9Z))
PC(14:1(9Z)/15:0) + L-Serine => Choline + PS(14:1(9Z)/15:0)
PC(14:1(9Z)/16:0) + L-Serine => Choline + PS(14:1(9Z)/16:0)
PC(14:1(9Z)/16:1(9Z)) + L-Serine => Choline + PS(14:1(9Z)/16:1(9Z))
PC(14:1(9Z)/18:0) + L-Serine => Choline + PS(14:1(9Z)/18:0)
PC(14:1(9Z)/18:1(11Z)) + L-Serine => Choline + PS(14:1(9Z)/18:1(11Z))
PC(14:1(9Z)/18:1(9Z)) + L-Serine => Choline + PS(14:1(9Z)/18:1(9Z))
PC(14:1(9Z)/18:2(9Z,12Z)) + L-Serine => Choline + PS(14:1(9Z)/18:2(9Z,12Z))
PC(14:1(9Z)/18:3(6Z,9Z,12Z)) + L-Serine => Choline + PS(14:1(9Z)/18:3(6Z,9Z,12Z))
PC(14:1(9Z)/18:3(9Z,12Z,15Z)) + L-Serine => Choline + PS(14:1(9Z)/18:3(9Z,12Z,15Z))
PC(14:1(9Z)/18:4(6Z,9Z,12Z,15Z)) + L-Serine => Choline + PS(14:1(9Z)/18:4(6Z,9Z,12Z,15Z))
PC(14:1(9Z)/20:0) + L-Serine => Choline + PS(14:1(9Z)/20:0)
PC(14:1(9Z)/20:1(11Z)) + L-Serine => Choline + PS(14:1(9Z)/20:1(11Z))
PC(14:1(9Z)/20:2(11Z,14Z)) + L-Serine => Choline + PS(14:1(9Z)/20:2(11Z,14Z))
PC(14:1(9Z)/20:3(5Z,8Z,11Z)) + L-Serine => Choline + PS(14:1(9Z)/20:3(5Z,8Z,11Z))
PC(14:1(9Z)/20:3(8Z,11Z,14Z)) + L-Serine => Choline + PS(14:1(9Z)/20:3(8Z,11Z,14Z))
PC(14:1(9Z)/20:4(5Z,8Z,11Z,14Z)) + L-Serine => Choline + PS(14:1(9Z)/20:4(5Z,8Z,11Z,14Z))
PC(14:1(9Z)/20:4(8Z,11Z,14Z,17Z)) + L-Serine => Choline + PS(14:1(9Z)/20:4(8Z,11Z,14Z,17Z))
PC(14:1(9Z)/20:5(5Z,8Z,11Z,14Z,17Z)) + L-Serine => Choline + PS(14:1(9Z)/20:5(5Z,8Z,11Z,14Z,17Z))
PC(14:1(9Z)/22:0) + L-Serine => Choline + PS(14:1(9Z)/22:0)
PC(14:1(9Z)/22:1(13Z)) + L-Serine => Choline + PS(14:1(9Z)/22:1(13Z))
PC(14:1(9Z)/22:2(13Z,16Z)) + L-Serine => Choline + PS(14:1(9Z)/22:2(13Z,16Z))
PC(14:1(9Z)/22:4(7Z,10Z,13Z,16Z)) + L-Serine => Choline + PS(14:1(9Z)/22:4(7Z,10Z,13Z,16Z))
PC(14:1(9Z)/22:5(4Z,7Z,10Z,13Z,16Z)) + L-Serine => Choline + PS(14:1(9Z)/22:5(4Z,7Z,10Z,13Z,16Z))
PC(14:1(9Z)/22:5(7Z,10Z,13Z,16Z,19Z)) + L-Serine => Choline + PS(14:1(9Z)/22:5(7Z,10Z,13Z,16Z,19Z))
PC(14:1(9Z)/22:6(4Z,7Z,10Z,13Z,16Z,19Z)) + L-Serine => Choline + PS(14:1(9Z)/22:6(4Z,7Z,10Z,13Z,16Z,19Z))
PC(14:1(9Z)/24:0) + L-Serine => Choline + PS(14:1(9Z)/24:0)
PC(14:1(9Z)/24:1(15Z)) + L-Serine => Choline + PS(14:1(9Z)/24:1(15Z))
PC(15:0/15:0) + L-Serine => Choline + PS(15:0/15:0)
PC(15:0/16:0) + L-Serine => Choline + PS(15:0/16:0)
PC(15:0/16:1(9Z)) + L-Serine => Choline + PS(15:0/16:1(9Z))
PC(15:0/18:0) + L-Serine => Choline + PS(15:0/18:0)
PC(15:0/18:1(11Z)) + L-Serine => Choline + PS(15:0/18:1(11Z))
PC(15:0/18:1(9Z)) + L-Serine => Choline + PS(15:0/18:1(9Z))
PC(15:0/18:2(9Z,12Z)) + L-Serine => Choline + PS(15:0/18:2(9Z,12Z))
PC(15:0/18:3(6Z,9Z,12Z)) + L-Serine => Choline + PS(15:0/18:3(6Z,9Z,12Z))
PC(15:0/18:3(9Z,12Z,15Z)) + L-Serine => Choline + PS(15:0/18:3(9Z,12Z,15Z))
PC(15:0/18:4(6Z,9Z,12Z,15Z)) + L-Serine => Choline + PS(15:0/18:4(6Z,9Z,12Z,15Z))
PC(15:0/20:0) + L-Serine => Choline + PS(15:0/20:0)
PC(15:0/20:1(11Z)) + L-Serine => Choline + PS(15:0/20:1(11Z))
PC(15:0/20:2(11Z,14Z)) + L-Serine => Choline + PS(15:0/20:2(11Z,14Z))
PC(15:0/20:3(5Z,8Z,11Z)) + L-Serine => Choline + PS(15:0/20:3(5Z,8Z,11Z))
PC(15:0/20:3(8Z,11Z,14Z)) + L-Serine => Choline + PS(15:0/20:3(8Z,11Z,14Z))
PC(15:0/20:4(5Z,8Z,11Z,14Z)) + L-Serine => Choline + PS(15:0/20:4(5Z,8Z,11Z,14Z))
PC(15:0/20:4(8Z,11Z,14Z,17Z)) + L-Serine => Choline + PS(15:0/20:4(8Z,11Z,14Z,17Z))
PC(15:0/20:5(5Z,8Z,11Z,14Z,17Z)) + L-Serine => Choline + PS(15:0/20:5(5Z,8Z,11Z,14Z,17Z))
PC(15:0/22:0) + L-Serine => Choline + PS(15:0/22:0)
PC(15:0/22:1(13Z)) + L-Serine => Choline + PS(15:0/22:1(13Z))
PC(15:0/22:2(13Z,16Z)) + L-Serine => Choline + PS(15:0/22:2(13Z,16Z))
PC(15:0/22:4(7Z,10Z,13Z,16Z)) + L-Serine => Choline + PS(15:0/22:4(7Z,10Z,13Z,16Z))
PC(15:0/22:5(4Z,7Z,10Z,13Z,16Z)) + L-Serine => Choline + PS(15:0/22:5(4Z,7Z,10Z,13Z,16Z))
PC(15:0/22:5(7Z,10Z,13Z,16Z,19Z)) + L-Serine => Choline + PS(15:0/22:5(7Z,10Z,13Z,16Z,19Z))
PC(15:0/22:6(4Z,7Z,10Z,13Z,16Z,19Z)) + L-Serine => Choline + PS(15:0/22:6(4Z,7Z,10Z,13Z,16Z,19Z))
PC(15:0/24:0) + L-Serine => Choline + PS(15:0/24:0)
PC(15:0/24:1(15Z)) + L-Serine => Choline + PS(15:0/24:1(15Z))
PC(16:0/16:1(9Z)) + L-Serine => Choline + PS(16:0/16:1(9Z))
PC(16:0/18:0) + L-Serine => Choline + PS(16:0/18:0)
PC(16:0/18:1(11Z)) + L-Serine => Choline + PS(16:0/18:1(11Z))
PC(16:0/18:1(9Z)) + L-Serine => Choline + PS(16:0/18:1(9Z))
PC(16:0/18:2(9Z,12Z)) + L-Serine => Choline + PS(16:0/18:2(9Z,12Z))
PC(16:0/18:3(6Z,9Z,12Z)) + L-Serine => Choline + PS(16:0/18:3(6Z,9Z,12Z))
PC(16:0/18:3(9Z,12Z,15Z)) + L-Serine => Choline + PS(16:0/18:3(9Z,12Z,15Z))
PC(16:0/18:4(6Z,9Z,12Z,15Z)) + L-Serine => Choline + PS(16:0/18:4(6Z,9Z,12Z,15Z))
PC(16:0/20:0) + L-Serine => Choline + PS(16:0/20:0)
PC(16:0/20:1(11Z)) + L-Serine => Choline + PS(16:0/20:1(11Z))
PC(16:0/20:2(11Z,14Z)) + L-Serine => Choline + PS(16:0/20:2(11Z,14Z))
PC(16:0/20:3(5Z,8Z,11Z)) + L-Serine => Choline + PS(16:0/20:3(5Z,8Z,11Z))
PC(16:0/20:3(8Z,11Z,14Z)) + L-Serine => Choline + PS(16:0/20:3(8Z,11Z,14Z))
PC(16:0/20:4(5Z,8Z,11Z,14Z)) + L-Serine => Choline + PS(16:0/20:4(5Z,8Z,11Z,14Z))
PC(16:0/20:4(8Z,11Z,14Z,17Z)) + L-Serine => Choline + PS(16:0/20:4(8Z,11Z,14Z,17Z))
PC(16:0/20:5(5Z,8Z,11Z,14Z,17Z)) + L-Serine => Choline + PS(16:0/20:5(5Z,8Z,11Z,14Z,17Z))
PC(16:0/22:0) + L-Serine => Choline + PS(16:0/22:0)
PC(16:0/22:1(13Z)) + L-Serine => Choline + PS(16:0/22:1(13Z))
PC(16:0/22:2(13Z,16Z)) + L-Serine => Choline + PS(16:0/22:2(13Z,16Z))
PC(16:0/22:4(7Z,10Z,13Z,16Z)) + L-Serine => Choline + PS(16:0/22:4(7Z,10Z,13Z,16Z))
PC(16:0/22:5(4Z,7Z,10Z,13Z,16Z)) + L-Serine => Choline + PS(16:0/22:5(4Z,7Z,10Z,13Z,16Z))
PC(16:0/22:5(7Z,10Z,13Z,16Z,19Z)) + L-Serine => Choline + PS(16:0/22:5(7Z,10Z,13Z,16Z,19Z))
PC(16:0/22:6(4Z,7Z,10Z,13Z,16Z,19Z)) + L-Serine => Choline + PS(16:0/22:6(4Z,7Z,10Z,13Z,16Z,19Z))
PC(16:0/24:0) + L-Serine => Choline + PS(16:0/24:0)
PC(16:0/24:1(15Z)) + L-Serine => Choline + PS(16:0/24:1(15Z))
PC(16:1(9Z)/16:1(9Z)) + L-Serine => Choline + PS(16:1(9Z)/16:1(9Z))
PC(16:1(9Z)/18:0) + L-Serine => Choline + PS(16:1(9Z)/18:0)
PC(16:1(9Z)/18:1(11Z)) + L-Serine => Choline + PS(16:1(9Z)/18:1(11Z))
PC(16:1(9Z)/18:1(9Z)) + L-Serine => Choline + PS(16:1(9Z)/18:1(9Z))
PC(16:1(9Z)/18:2(9Z,12Z)) + L-Serine => Choline + PS(16:1(9Z)/18:2(9Z,12Z))
PC(16:1(9Z)/18:3(6Z,9Z,12Z)) + L-Serine => Choline + PS(16:1(9Z)/18:3(6Z,9Z,12Z))
PC(16:1(9Z)/18:3(9Z,12Z,15Z)) + L-Serine => Choline + PS(16:1(9Z)/18:3(9Z,12Z,15Z))
PC(16:1(9Z)/18:4(6Z,9Z,12Z,15Z)) + L-Serine => Choline + PS(16:1(9Z)/18:4(6Z,9Z,12Z,15Z))
PC(16:1(9Z)/20:0) + L-Serine => Choline + PS(16:1(9Z)/20:0)
PC(16:1(9Z)/20:1(11Z)) + L-Serine => Choline + PS(16:1(9Z)/20:1(11Z))
PC(16:1(9Z)/20:2(11Z,14Z)) + L-Serine => Choline + PS(16:1(9Z)/20:2(11Z,14Z))
PC(16:1(9Z)/20:3(5Z,8Z,11Z)) + L-Serine => Choline + PS(16:1(9Z)/20:3(5Z,8Z,11Z))
PC(16:1(9Z)/20:3(8Z,11Z,14Z)) + L-Serine => Choline + PS(16:1(9Z)/20:3(8Z,11Z,14Z))
PC(16:1(9Z)/20:4(5Z,8Z,11Z,14Z)) + L-Serine => Choline + PS(16:1(9Z)/20:4(5Z,8Z,11Z,14Z))
PC(16:1(9Z)/20:4(8Z,11Z,14Z,17Z)) + L-Serine => Choline + PS(16:1(9Z)/20:4(8Z,11Z,14Z,17Z))
PC(16:1(9Z)/20:5(5Z,8Z,11Z,14Z,17Z)) + L-Serine => Choline + PS(16:1(9Z)/20:5(5Z,8Z,11Z,14Z,17Z))
PC(16:1(9Z)/22:0) + L-Serine => Choline + PS(16:1(9Z)/22:0)
PC(16:1(9Z)/22:1(13Z)) + L-Serine => Choline + PS(16:1(9Z)/22:1(13Z))
PC(16:1(9Z)/22:2(13Z,16Z)) + L-Serine => Choline + PS(16:1(9Z)/22:2(13Z,16Z))
PC(16:1(9Z)/22:4(7Z,10Z,13Z,16Z)) + L-Serine => Choline + PS(16:1(9Z)/22:4(7Z,10Z,13Z,16Z))
PC(16:1(9Z)/22:5(4Z,7Z,10Z,13Z,16Z)) + L-Serine => Choline + PS(16:1(9Z)/22:5(4Z,7Z,10Z,13Z,16Z))
PC(16:1(9Z)/22:5(7Z,10Z,13Z,16Z,19Z)) + L-Serine => Choline + PS(16:1(9Z)/22:5(7Z,10Z,13Z,16Z,19Z))
PC(16:1(9Z)/22:6(4Z,7Z,10Z,13Z,16Z,19Z)) + L-Serine => Choline + PS(16:1(9Z)/22:6(4Z,7Z,10Z,13Z,16Z,19Z))
PC(16:1(9Z)/24:0) + L-Serine => Choline + PS(16:1(9Z)/24:0)
PC(16:1(9Z)/24:1(15Z)) + L-Serine => Choline + PS(16:1(9Z)/24:1(15Z))
PC(18:0/18:0) + L-Serine => Choline + PS(18:0/18:0)
PC(18:0/18:1(11Z)) + L-Serine => Choline + PS(18:0/18:1(11Z))
PC(18:0/18:1(9Z)) + L-Serine => Choline + PS(18:0/18:1(9Z))
PC(18:0/18:2(9Z,12Z)) + L-Serine => Choline + PS(18:0/18:2(9Z,12Z))
PC(18:0/18:3(6Z,9Z,12Z)) + L-Serine => Choline + PS(18:0/18:3(6Z,9Z,12Z))
PC(18:0/18:3(9Z,12Z,15Z)) + L-Serine => Choline + PS(18:0/18:3(9Z,12Z,15Z))
PC(18:0/18:4(6Z,9Z,12Z,15Z)) + L-Serine => Choline + PS(18:0/18:4(6Z,9Z,12Z,15Z))
PC(18:0/20:0) + L-Serine => Choline + PS(18:0/20:0)
PC(18:0/20:1(11Z)) + L-Serine => Choline + PS(18:0/20:1(11Z))
PC(18:0/20:2(11Z,14Z)) + L-Serine => Choline + PS(18:0/20:2(11Z,14Z))
PC(18:0/20:3(5Z,8Z,11Z)) + L-Serine => Choline + PS(18:0/20:3(5Z,8Z,11Z))
PC(18:0/20:3(8Z,11Z,14Z)) + L-Serine => Choline + PS(18:0/20:3(8Z,11Z,14Z))
PC(18:0/20:4(5Z,8Z,11Z,14Z)) + L-Serine => Choline + PS(18:0/20:4(5Z,8Z,11Z,14Z))
PC(18:0/20:4(8Z,11Z,14Z,17Z)) + L-Serine => Choline + PS(18:0/20:4(8Z,11Z,14Z,17Z))
PC(18:0/20:5(5Z,8Z,11Z,14Z,17Z)) + L-Serine => Choline + PS(18:0/20:5(5Z,8Z,11Z,14Z,17Z))
PC(18:0/22:0) + L-Serine => Choline + PS(18:0/22:0)
PC(18:0/22:1(13Z)) + L-Serine => Choline + PS(18:0/22:1(13Z))
PC(18:0/22:2(13Z,16Z)) + L-Serine => Choline + PS(18:0/22:2(13Z,16Z))
PC(18:0/22:4(7Z,10Z,13Z,16Z)) + L-Serine => Choline + PS(18:0/22:4(7Z,10Z,13Z,16Z))
PC(18:0/22:5(4Z,7Z,10Z,13Z,16Z)) + L-Serine => Choline + PS(18:0/22:5(4Z,7Z,10Z,13Z,16Z))
PC(18:0/22:5(7Z,10Z,13Z,16Z,19Z)) + L-Serine => Choline + PS(18:0/22:5(7Z,10Z,13Z,16Z,19Z))
PC(18:0/22:6(4Z,7Z,10Z,13Z,16Z,19Z)) + L-Serine => Choline + PS(18:0/22:6(4Z,7Z,10Z,13Z,16Z,19Z))
PC(18:0/24:0) + L-Serine => Choline + PS(18:0/24:0)
PC(18:0/24:1(15Z)) + L-Serine => Choline + PS(18:0/24:1(15Z))
PC(18:1(11Z)/18:1(11Z)) + L-Serine => Choline + PS(18:1(11Z)/18:1(11Z))
PC(18:1(11Z)/18:1(9Z)) + L-Serine => Choline + PS(18:1(11Z)/18:1(9Z))
PC(18:1(11Z)/18:2(9Z,12Z)) + L-Serine => Choline + PS(18:1(11Z)/18:2(9Z,12Z))
PC(18:1(11Z)/18:3(6Z,9Z,12Z)) + L-Serine => Choline + PS(18:1(11Z)/18:3(6Z,9Z,12Z))
PC(18:1(11Z)/18:3(9Z,12Z,15Z)) + L-Serine => Choline + PS(18:1(11Z)/18:3(9Z,12Z,15Z))
PC(18:1(11Z)/18:4(6Z,9Z,12Z,15Z)) + L-Serine => Choline + PS(18:1(11Z)/18:4(6Z,9Z,12Z,15Z))
PC(18:1(11Z)/20:0) + L-Serine => Choline + PS(18:1(11Z)/20:0)
PC(18:1(11Z)/20:1(11Z)) + L-Serine => Choline + PS(18:1(11Z)/20:1(11Z))
PC(18:1(11Z)/20:2(11Z,14Z)) + L-Serine => Choline + PS(18:1(11Z)/20:2(11Z,14Z))
PC(18:1(11Z)/20:3(5Z,8Z,11Z)) + L-Serine => Choline + PS(18:1(11Z)/20:3(5Z,8Z,11Z))
PC(18:1(11Z)/20:3(8Z,11Z,14Z)) + L-Serine => Choline + PS(18:1(11Z)/20:3(8Z,11Z,14Z))
PC(18:1(11Z)/20:4(5Z,8Z,11Z,14Z)) + L-Serine => Choline + PS(18:1(11Z)/20:4(5Z,8Z,11Z,14Z))
PC(18:1(11Z)/20:4(8Z,11Z,14Z,17Z)) + L-Serine => Choline + PS(18:1(11Z)/20:4(8Z,11Z,14Z,17Z))
PC(18:1(11Z)/20:5(5Z,8Z,11Z,14Z,17Z)) + L-Serine => Choline + PS(18:1(11Z)/20:5(5Z,8Z,11Z,14Z,17Z))
PC(18:1(11Z)/22:0) + L-Serine => Choline + PS(18:1(11Z)/22:0)
PC(18:1(11Z)/22:1(13Z)) + L-Serine => Choline + PS(18:1(11Z)/22:1(13Z))
PC(18:1(11Z)/22:2(13Z,16Z)) + L-Serine => Choline + PS(18:1(11Z)/22:2(13Z,16Z))
PC(18:1(11Z)/22:4(7Z,10Z,13Z,16Z)) + L-Serine => Choline + PS(18:1(11Z)/22:4(7Z,10Z,13Z,16Z))
PC(18:1(11Z)/22:5(4Z,7Z,10Z,13Z,16Z)) + L-Serine => Choline + PS(18:1(11Z)/22:5(4Z,7Z,10Z,13Z,16Z))
PC(18:1(11Z)/22:5(7Z,10Z,13Z,16Z,19Z)) + L-Serine => Choline + PS(18:1(11Z)/22:5(7Z,10Z,13Z,16Z,19Z))
PC(18:1(11Z)/22:6(4Z,7Z,10Z,13Z,16Z,19Z)) + L-Serine => Choline + PS(18:1(11Z)/22:6(4Z,7Z,10Z,13Z,16Z,19Z))
PC(18:1(11Z)/24:0) + L-Serine => Choline + PS(18:1(11Z)/24:0)
PC(18:1(11Z)/24:1(15Z)) + L-Serine => Choline + PS(18:1(11Z)/24:1(15Z))
PC(18:1(9Z)/18:1(9Z)) + L-Serine => Choline + PS(18:1(9Z)/18:1(9Z))
PC(18:1(9Z)/18:2(9Z,12Z)) + L-Serine => Choline + PS(18:1(9Z)/18:2(9Z,12Z))
PC(18:1(9Z)/18:3(6Z,9Z,12Z)) + L-Serine => Choline + PS(18:1(9Z)/18:3(6Z,9Z,12Z))
PC(18:1(9Z)/18:3(9Z,12Z,15Z)) + L-Serine => Choline + PS(18:1(9Z)/18:3(9Z,12Z,15Z))
PC(18:1(9Z)/18:4(6Z,9Z,12Z,15Z)) + L-Serine => Choline + PS(18:1(9Z)/18:4(6Z,9Z,12Z,15Z))
PC(18:1(9Z)/20:0) + L-Serine => Choline + PS(18:1(9Z)/20:0)
PC(18:1(9Z)/20:1(11Z)) + L-Serine => Choline + PS(18:1(9Z)/20:1(11Z))
PC(18:1(9Z)/20:2(11Z,14Z)) + L-Serine => Choline + PS(18:1(9Z)/20:2(11Z,14Z))
PC(18:1(9Z)/20:3(5Z,8Z,11Z)) + L-Serine => Choline + PS(18:1(9Z)/20:3(5Z,8Z,11Z))
PC(18:1(9Z)/20:3(8Z,11Z,14Z)) + L-Serine => Choline + PS(18:1(9Z)/20:3(8Z,11Z,14Z))
PC(18:1(9Z)/20:4(5Z,8Z,11Z,14Z)) + L-Serine => Choline + PS(18:1(9Z)/20:4(5Z,8Z,11Z,14Z))
PC(18:1(9Z)/20:4(8Z,11Z,14Z,17Z)) + L-Serine => Choline + PS(18:1(9Z)/20:4(8Z,11Z,14Z,17Z))
PC(18:1(9Z)/20:5(5Z,8Z,11Z,14Z,17Z)) + L-Serine => Choline + PS(18:1(9Z)/20:5(5Z,8Z,11Z,14Z,17Z))
PC(18:1(9Z)/22:0) + L-Serine => Choline + PS(18:1(9Z)/22:0)
PC(18:1(9Z)/22:1(13Z)) + L-Serine => Choline + PS(18:1(9Z)/22:1(13Z))
PC(18:1(9Z)/22:2(13Z,16Z)) + L-Serine => Choline + PS(18:1(9Z)/22:2(13Z,16Z))
PC(18:1(9Z)/22:4(7Z,10Z,13Z,16Z)) + L-Serine => Choline + PS(18:1(9Z)/22:4(7Z,10Z,13Z,16Z))
PC(18:1(9Z)/22:5(4Z,7Z,10Z,13Z,16Z)) + L-Serine => Choline + PS(18:1(9Z)/22:5(4Z,7Z,10Z,13Z,16Z))
PC(18:1(9Z)/22:5(7Z,10Z,13Z,16Z,19Z)) + L-Serine => Choline + PS(18:1(9Z)/22:5(7Z,10Z,13Z,16Z,19Z))
PC(18:1(9Z)/22:6(4Z,7Z,10Z,13Z,16Z,19Z)) + L-Serine => Choline + PS(18:1(9Z)/22:6(4Z,7Z,10Z,13Z,16Z,19Z))
PC(18:1(9Z)/24:0) + L-Serine => Choline + PS(18:1(9Z)/24:0)
PC(18:1(9Z)/24:1(15Z)) + L-Serine => Choline + PS(18:1(9Z)/24:1(15Z))
PC(18:2(9Z,12Z)/18:2(9Z,12Z)) + L-Serine => Choline + PS(18:2(9Z,12Z)/18:2(9Z,12Z))
PC(18:2(9Z,12Z)/18:3(6Z,9Z,12Z)) + L-Serine => Choline + PS(18:2(9Z,12Z)/18:3(6Z,9Z,12Z))
PC(18:2(9Z,12Z)/18:3(9Z,12Z,15Z)) + L-Serine => Choline + PS(18:2(9Z,12Z)/18:3(9Z,12Z,15Z))
PC(18:2(9Z,12Z)/18:4(6Z,9Z,12Z,15Z)) + L-Serine => Choline + PS(18:2(9Z,12Z)/18:4(6Z,9Z,12Z,15Z))
PC(18:2(9Z,12Z)/20:0) + L-Serine => Choline + PS(18:2(9Z,12Z)/20:0)
PC(18:2(9Z,12Z)/20:1(11Z)) + L-Serine => Choline + PS(18:2(9Z,12Z)/20:1(11Z))
PC(18:2(9Z,12Z)/20:2(11Z,14Z)) + L-Serine => Choline + PS(18:2(9Z,12Z)/20:2(11Z,14Z))
PC(18:2(9Z,12Z)/20:3(5Z,8Z,11Z)) + L-Serine => Choline + PS(18:2(9Z,12Z)/20:3(5Z,8Z,11Z))
PC(18:2(9Z,12Z)/20:3(8Z,11Z,14Z)) + L-Serine => Choline + PS(18:2(9Z,12Z)/20:3(8Z,11Z,14Z))
PC(18:2(9Z,12Z)/20:4(5Z,8Z,11Z,14Z)) + L-Serine => Choline + PS(18:2(9Z,12Z)/20:4(5Z,8Z,11Z,14Z))
PC(18:2(9Z,12Z)/20:4(8Z,11Z,14Z,17Z)) + L-Serine => Choline + PS(18:2(9Z,12Z)/20:4(8Z,11Z,14Z,17Z))
PC(18:2(9Z,12Z)/20:5(5Z,8Z,11Z,14Z,17Z)) + L-Serine => Choline + PS(18:2(9Z,12Z)/20:5(5Z,8Z,11Z,14Z,17Z))
PC(18:2(9Z,12Z)/22:0) + L-Serine => Choline + PS(18:2(9Z,12Z)/22:0)
PC(18:2(9Z,12Z)/22:1(13Z)) + L-Serine => Choline + PS(18:2(9Z,12Z)/22:1(13Z))
PC(18:2(9Z,12Z)/22:2(13Z,16Z)) + L-Serine => Choline + PS(18:2(9Z,12Z)/22:2(13Z,16Z))
PC(18:2(9Z,12Z)/22:4(7Z,10Z,13Z,16Z)) + L-Serine => Choline + PS(18:2(9Z,12Z)/22:4(7Z,10Z,13Z,16Z))
PC(18:2(9Z,12Z)/22:5(4Z,7Z,10Z,13Z,16Z)) + L-Serine => Choline + PS(18:2(9Z,12Z)/22:5(4Z,7Z,10Z,13Z,16Z))
PC(18:2(9Z,12Z)/22:5(7Z,10Z,13Z,16Z,19Z)) + L-Serine => Choline + PS(18:2(9Z,12Z)/22:5(7Z,10Z,13Z,16Z,19Z))
PC(18:2(9Z,12Z)/22:6(4Z,7Z,10Z,13Z,16Z,19Z)) + L-Serine => Choline + PS(18:2(9Z,12Z)/22:6(4Z,7Z,10Z,13Z,16Z,19Z))
PC(18:2(9Z,12Z)/24:0) + L-Serine => Choline + PS(18:2(9Z,12Z)/24:0)
PC(18:2(9Z,12Z)/24:1(15Z)) + L-Serine => Choline + PS(18:2(9Z,12Z)/24:1(15Z))
PC(18:3(6Z,9Z,12Z)/18:3(6Z,9Z,12Z)) + L-Serine => Choline + PS(18:3(6Z,9Z,12Z)/18:3(6Z,9Z,12Z))
PC(18:3(6Z,9Z,12Z)/18:3(9Z,12Z,15Z)) + L-Serine => Choline + PS(18:3(6Z,9Z,12Z)/18:3(9Z,12Z,15Z))
PC(18:3(6Z,9Z,12Z)/18:4(6Z,9Z,12Z,15Z)) + L-Serine => Choline + PS(18:3(6Z,9Z,12Z)/18:4(6Z,9Z,12Z,15Z))
PC(18:3(6Z,9Z,12Z)/20:0) + L-Serine => Choline + PS(18:3(6Z,9Z,12Z)/20:0)
PC(18:3(6Z,9Z,12Z)/20:1(11Z)) + L-Serine => Choline + PS(18:3(6Z,9Z,12Z)/20:1(11Z))
PC(18:3(6Z,9Z,12Z)/20:2(11Z,14Z)) + L-Serine => Choline + PS(18:3(6Z,9Z,12Z)/20:2(11Z,14Z))
PC(18:3(6Z,9Z,12Z)/20:3(5Z,8Z,11Z)) + L-Serine => Choline + PS(18:3(6Z,9Z,12Z)/20:3(5Z,8Z,11Z))
PC(18:3(6Z,9Z,12Z)/20:3(8Z,11Z,14Z)) + L-Serine => Choline + PS(18:3(6Z,9Z,12Z)/20:3(8Z,11Z,14Z))
PC(18:3(6Z,9Z,12Z)/20:4(5Z,8Z,11Z,14Z)) + L-Serine => Choline + PS(18:3(6Z,9Z,12Z)/20:4(5Z,8Z,11Z,14Z))
PC(18:3(6Z,9Z,12Z)/20:4(8Z,11Z,14Z,17Z)) + L-Serine => Choline + PS(18:3(6Z,9Z,12Z)/20:4(8Z,11Z,14Z,17Z))
PC(18:3(6Z,9Z,12Z)/20:5(5Z,8Z,11Z,14Z,17Z)) + L-Serine => Choline + PS(18:3(6Z,9Z,12Z)/20:5(5Z,8Z,11Z,14Z,17Z))
PC(18:3(6Z,9Z,12Z)/22:0) + L-Serine => Choline + PS(18:3(6Z,9Z,12Z)/22:0)
PC(18:3(6Z,9Z,12Z)/22:1(13Z)) + L-Serine => Choline + PS(18:3(6Z,9Z,12Z)/22:1(13Z))
PC(18:3(6Z,9Z,12Z)/22:2(13Z,16Z)) + L-Serine => Choline + PS(18:3(6Z,9Z,12Z)/22:2(13Z,16Z))
PC(18:3(6Z,9Z,12Z)/22:4(7Z,10Z,13Z,16Z)) + L-Serine => Choline + PS(18:3(6Z,9Z,12Z)/22:4(7Z,10Z,13Z,16Z))
PC(18:3(6Z,9Z,12Z)/22:5(4Z,7Z,10Z,13Z,16Z)) + L-Serine => Choline + PS(18:3(6Z,9Z,12Z)/22:5(4Z,7Z,10Z,13Z,16Z))
PC(18:3(6Z,9Z,12Z)/22:5(7Z,10Z,13Z,16Z,19Z)) + L-Serine => Choline + PS(18:3(6Z,9Z,12Z)/22:5(7Z,10Z,13Z,16Z,19Z))
PC(18:3(6Z,9Z,12Z)/22:6(4Z,7Z,10Z,13Z,16Z,19Z)) + L-Serine => Choline + PS(18:3(6Z,9Z,12Z)/22:6(4Z,7Z,10Z,13Z,16Z,19Z))

Enzyme or complex: Phosphatidylserine synthase (Phosphatidylserine synthase 1, Ptdss1, UniProt Q5PQL5) (part 1 of 2)